# Biosynthesis of cofactors - Pandoraea pnomenusa 3kgm (part 2 of 2)
KEGG pathway ppk01240
Organism: Pandoraea pnomenusa 3kgm (Prokaryotes > Bacteria > Betaproteobacteria > Pandoraea)
The steps and any description are KEGG's general ones. This genome's genes are matched to them by orthology.

Pimeloyl-ACP biosynthesis, BioC-BioH pathway, malonyl-ACP => pimeloyl-ACP (module M00572, partly present)
1) Malonyl-[acyl-carrier protein] => Malonyl-[acp] methyl ester. S-Adenosyl-L-methionine + Malonyl-[acyl-carrier protein] <=> S-Adenosyl-L-homocysteine + Malonyl-[acp] methyl ester (R09543, EC 2.1.1.197). Catalysed by malonyl-CoA O-methyltransferase: U875_26895.
2) Malonyl-[acp] methyl ester => 3-Ketoglutaryl-[acp] methyl ester. Malonyl-[acp] methyl ester + Malonyl-[acyl-carrier protein] <=> 3-Ketoglutaryl-[acp] methyl ester + CO2 + Acyl-carrier protein (R10115, EC 2.3.1.179). Catalysed by 3-oxoacyl-[acyl-carrier-protein] synthase II: U875_03475.
3) 3-Ketoglutaryl-[acp] methyl ester => 3-Hydroxyglutaryl-[acp] methyl ester. 3-Ketoglutaryl-[acp] methyl ester + NADPH + H+ <=> 3-Hydroxyglutaryl-[acp] methyl ester + NADP+ (R10116, EC 1.1.1.100). Catalysed by 3-oxoacyl-[acyl-carrier protein] reductase: U875_00930, fabG (U875_03465), U875_03780, U875_04280, U875_04835, U875_05220, U875_08290, fabG (U875_10385), U875_13675, fabG (U875_17440).
4) 3-Hydroxyglutaryl-[acp] methyl ester => Enoylglutaryl-[acp] methyl ester. 3-Hydroxyglutaryl-[acp] methyl ester <=> Enoylglutaryl-[acp] methyl ester + H2O (R10117, EC 4.2.1.59). Catalysed by 3-hydroxyacyl-[acyl-carrier-protein] dehydratase: fabZ (U875_12990).
5) Enoylglutaryl-[acp] methyl ester => Glutaryl-[acp] methyl ester. Reaction R10118. No gene is listed for this step.
6) Glutaryl-[acp] methyl ester => 3-Ketopimeloyl-[acp] methyl ester. Glutaryl-[acp] methyl ester + Malonyl-[acyl-carrier protein] <=> 3-Ketopimeloyl-[acp] methyl ester + CO2 + Acyl-carrier protein (R10119, EC 2.3.1.179). Catalysed by 3-oxoacyl-[acyl-carrier-protein] synthase II: U875_03475.
7) 3-Ketopimeloyl-[acp] methyl ester => 3-Hydroxypimeloyl-[acp] methyl ester. 3-Ketopimeloyl-[acp] methyl ester + NADPH + H+ <=> 3-Hydroxypimeloyl-[acp] methyl ester + NADP+ (R10120, EC 1.1.1.100). Catalysed by 3-oxoacyl-[acyl-carrier protein] reductase: U875_00930, fabG, U875_03780, U875_04280, U875_04835, U875_05220, U875_08290, U875_13675.
8) 3-Hydroxypimeloyl-[acp] methyl ester => Enoylpimeloyl-[acp] methyl ester. 3-Hydroxypimeloyl-[acp] methyl ester <=> Enoylpimeloyl-[acp] methyl ester + H2O (R10121, EC 4.2.1.59). Catalysed by 3-hydroxyacyl-[acyl-carrier-protein] dehydratase: fabZ.
9) Enoylpimeloyl-[acp] methyl ester => Pimeloyl-[acyl-carrier protein] methyl ester. Reaction R10122. No gene is listed for this step.
10) Pimeloyl-[acyl-carrier protein] methyl ester => Pimeloyl-[acyl-carrier protein]. Reaction R09725. No gene is listed for this step.

NAD biosynthesis, tryptophan => quinolinate => NAD (module M00912, partly present)
1) L-Tryptophan => L-Formylkynurenine. L-Tryptophan + Oxygen <=> L-Formylkynurenine (R00678, EC 1.13.11.11). Catalysed by tryptophan 2,3-dioxygenase: U875_06180.
2) L-Formylkynurenine => L-Kynurenine. L-Formylkynurenine + H2O <=> Formate + L-Kynurenine (R01959, EC 3.5.1.9). Catalysed by arylformamidase: U875_06190.
3) L-Kynurenine => 3-Hydroxy-L-kynurenine. Reaction R01960. No gene is listed for this step.
4) 3-Hydroxy-L-kynurenine => 3-Hydroxyanthranilate. 3-Hydroxy-L-kynurenine + H2O <=> 3-Hydroxyanthranilate + L-Alanine (R02668, EC 3.7.1.3). Catalysed by kynureninase: U875_06185.
5) 3-Hydroxyanthranilate => 2-Amino-3-carboxymuconate semialdehyde. 3-Hydroxyanthranilate + Oxygen <=> 2-Amino-3-carboxymuconate semialdehyde (R02665, EC 1.13.11.6). Catalysed by 3-hydroxyanthranilate 3,4-dioxygenase: U875_06925.
6) 2-Amino-3-carboxymuconate semialdehyde => Quinolinate. Quinolinate + H2O <=> 2-Amino-3-carboxymuconate semialdehyde (R04293). Non-enzymatic.
7) Quinolinate => Nicotinate D-ribonucleotide. Reaction R03348 (U875_04385), as in step 3 of module M00115.
8) Nicotinate D-ribonucleotide => Deamino-NAD+. Reaction R03005 (U875_04795), as in step 4 of module M00115.
9) Deamino-NAD+ => NAD+. Reaction R00257 (nadE), as in step 5 of module M00115.

Thiamine biosynthesis, prokaryotes, AIR (+ DXP/tyrosine) => TMP/TPP (module M00127, partly present)
1) Sulfur-carrier protein => Adenylyl-[sulfur-carrier protein]. Reaction R07459. No gene is listed for this step.
2) Adenylyl-[sulfur-carrier protein] => Thiocarboxy-[sulfur-carrier protein]. Reaction R07461. No gene is listed for this step.
3) New starting compound: L-Tyrosine => Iminoglycine. Reaction R10246. No gene is listed for this step.
4) 1-Deoxy-D-xylulose 5-phosphate + Iminoglycine + Thiocarboxy-[sulfur-carrier protein] => 2-[(2R,5Z)-2-Carboxy-4-methylthiazol-5(2H)-ylidene]ethyl phosphate. 1-Deoxy-D-xylulose 5-phosphate + Iminoglycine + Thiocarboxy-[sulfur-carrier protein] <=> 2-[(2R,5Z)-2-Carboxy-4-methylthiazol-5(2H)-ylidene]ethyl phosphate + Sulfur-carrier protein + 2 H2O (R10247, EC 2.8.1.10). Catalysed by thiazole synthase: U875_00535.
5) 2-[(2R,5Z)-2-Carboxy-4-methylthiazol-5(2H)-ylidene]ethyl phosphate => 2-(2-Carboxy-4-methylthiazol-5-yl)ethyl phosphate. Reaction R09977. No gene is listed for this step.
6) New starting compound: Aminoimidazole ribotide => 4-Amino-2-methyl-5-(phosphooxymethyl)pyrimidine. Aminoimidazole ribotide + S-Adenosyl-L-methionine <=> 4-Amino-2-methyl-5-(phosphooxymethyl)pyrimidine + 5'-Deoxyadenosine + L-Methionine + Formate + CO (R03472, EC 4.1.99.17). Catalysed by phosphomethylpyrimidine synthase: U875_04650.
7) 4-Amino-2-methyl-5-(phosphooxymethyl)pyrimidine => 4-Amino-5-hydroxymethyl-2-methylpyrimidine diphosphate. ATP + 4-Amino-2-methyl-5-(phosphooxymethyl)pyrimidine <=> ADP + 4-Amino-5-hydroxymethyl-2-methylpyrimidine diphosphate (R04509, EC 2.7.4.7). Catalysed by hydroxymethylpyrimidine/phosphomethylpyrimidine kinase: U875_02730, U875_13150.
8) 4-Amino-5-hydroxymethyl-2-methylpyrimidine diphosphate + 2-(2-Carboxy-4-methylthiazol-5-yl)ethyl phosphate => Thiamin monophosphate. 4-Amino-5-hydroxymethyl-2-methylpyrimidine diphosphate + 2-(2-Carboxy-4-methylthiazol-5-yl)ethyl phosphate <=> Thiamin monophosphate + Diphosphate + CO2 (R10712, EC 2.5.1.3). Catalysed by thiamine-phosphate pyrophosphorylase: U875_00540.
9) Thiamin monophosphate => Thiamin diphosphate. ATP + Thiamin monophosphate <=> ADP + Thiamin diphosphate (R00617, EC 2.7.4.16). Catalysed by thiamine-monophosphate kinase: U875_02265.

Pyridoxal phosphate biosynthesis, erythrose-4P => pyridoxal-P (module M00124, partly present)
1) D-Erythrose 4-phosphate <=> 4-Phospho-D-erythronate. Reaction R01825. No gene is listed for this step.
2) 4-Phospho-D-erythronate <=> 2-Oxo-3-hydroxy-4-phosphobutanoate. Reaction R04210. No gene is listed for this step.
3) 2-Oxo-3-hydroxy-4-phosphobutanoate <=> O-Phospho-4-hydroxy-L-threonine. O-Phospho-4-hydroxy-L-threonine + 2-Oxoglutarate <=> 2-Oxo-3-hydroxy-4-phosphobutanoate + L-Glutamate (R05085, EC 2.6.1.52). Catalysed by phosphoserine aminotransferase: U875_17760.
4) O-Phospho-4-hydroxy-L-threonine => 2-Amino-3-oxo-4-phosphonooxybutyrate. O-Phospho-4-hydroxy-L-threonine + NAD+ <=> 2-Amino-3-oxo-4-phosphonooxybutyrate + NADH + H+ (R05681, EC 1.1.1.262). Catalysed by 4-hydroxythreonine-4-phosphate dehydrogenase: pdxA (U875_02430).
5) 2-Amino-3-oxo-4-phosphonooxybutyrate => 3-Amino-2-oxopropyl phosphate. 2-Amino-3-oxo-4-phosphonooxybutyrate <=> 3-Amino-2-oxopropyl phosphate + CO2 (R07406, EC 1.1.1.262). Catalysed by 4-hydroxythreonine-4-phosphate dehydrogenase: pdxA.
6) 3-Amino-2-oxopropyl phosphate => Pyridoxine phosphate. 3-Amino-2-oxopropyl phosphate + 1-Deoxy-D-xylulose 5-phosphate <=> Pyridoxine phosphate + Orthophosphate + 2 H2O (R05838, EC 2.6.99.2). Catalysed by pyridoxine 5-phosphate synthase: U875_03530.
7) Pyridoxine phosphate => Pyridoxal phosphate. Pyridoxine phosphate + Oxygen <=> Hydrogen peroxide + Pyridoxal phosphate (R00278, EC 1.4.3.5). Catalysed by pyridoxamine 5'-phosphate oxidase: U875_06285.

C1-unit interconversion, prokaryotes (module M00140, partly present)
1) Tetrahydrofolate => 5,10-Methylenetetrahydrofolate. 5,10-Methylenetetrahydrofolate + Glycine + H2O <=> Tetrahydrofolate + L-Serine (R00945, EC 2.1.2.1). Catalysed by glycine hydroxymethyltransferase: glyA (U875_06815).
2) 5,10-Methylenetetrahydrofolate <=> 5,10-Methenyltetrahydrofolate. 5,10-Methylenetetrahydrofolate + NADP+ <=> 5,10-Methenyltetrahydrofolate + NADPH (R01220, EC 1.5.1.5). Catalysed by methylenetetrahydrofolate dehydrogenase (NADP+) / methenyltetrahydrofolate cyclohydrolase: U875_14410.
3) 5,10-Methenyltetrahydrofolate <=> 10-Formyltetrahydrofolate. 5,10-Methenyltetrahydrofolate + H2O <=> 10-Formyltetrahydrofolate + H+ (R01655, EC 3.5.4.9). Catalysed by methylenetetrahydrofolate dehydrogenase (NADP+) / methenyltetrahydrofolate cyclohydrolase: U875_14410.
4) 10-Formyltetrahydrofolate => Tetrahydrofolate. Reaction R00943. No gene is listed for this step.

Further reactions
- Uroporphyrinogen III => Precorrin 2. 2 S-Adenosyl-L-methionine + Uroporphyrinogen III <=> 2 S-Adenosyl-L-homocysteine + Precorrin 2 (R03194, EC 2.1.1.107). Catalysed by uroporphyrin-III C-methyltransferase: U875_05535.
- Sirohydrochlorin => Cobalt-sirohydrochlorin. Sirohydrochlorin + Cobalt ion <=> Cobalt-sirohydrochlorin + 2 H+ (R05807, EC 4.99.1.3). Catalysed by sirohydrochlorin cobaltochelatase: U875_17880.
- Hydrogenobyrinate a,c diamide => Cob(II)yrinate a,c diamide. Hydrogenobyrinate a,c diamide + Cobalt ion + ATP + H2O <=> Cob(II)yrinate a,c diamide + Orthophosphate + ADP + H+ (R05227, EC 6.6.1.2). Catalysed by cobaltochelatase CobS: U875_20095; cobaltochelatase CobT: U875_20090.
- GTP => 2,5-Diamino-6-(5-phospho-D-ribosylamino)pyrimidin-4(3H)-one. GTP + 4 H2O <=> Formate + 2,5-Diamino-6-(5-phospho-D-ribosylamino)pyrimidin-4(3H)-one + 2 Orthophosphate (R00425, EC 3.5.4.25). Catalysed by GTP cyclohydrolase II: U875_16285; 3,4-dihydroxy 2-butanone 4-phosphate synthase / GTP cyclohydrolase II: U875_26650.
- 2,5-Diamino-6-(5-phospho-D-ribosylamino)pyrimidin-4(3H)-one => 5-Amino-6-(5'-phosphoribosylamino)uracil. 2,5-Diamino-6-(5-phospho-D-ribosylamino)pyrimidin-4(3H)-one + H2O <=> 5-Amino-6-(5'-phosphoribosylamino)uracil + Ammonia (R03459, EC 3.5.4.26). Catalysed by diaminohydroxyphosphoribosylaminopyrimidine deaminase / 5-amino-6-(5-phosphoribosylamino)uracil reductase: U875_18210.
- 5-Amino-6-(5'-phosphoribosylamino)uracil => 5-Amino-6-(5'-phospho-D-ribitylamino)uracil. 5-Amino-6-(5'-phospho-D-ribitylamino)uracil + NADP+ <=> 5-Amino-6-(5'-phosphoribosylamino)uracil + NADPH + H+ (R03458, EC 1.1.1.193). Catalysed by diaminohydroxyphosphoribosylaminopyrimidine deaminase / 5-amino-6-(5-phosphoribosylamino)uracil reductase: U875_18210.
- D-Ribulose 5-phosphate => L-3,4-Dihydroxybutan-2-one 4-phosphate. D-Ribulose 5-phosphate <=> L-3,4-Dihydroxybutan-2-one 4-phosphate + Formate (R07281, EC 4.1.99.12). Catalysed by 3,4-dihydroxy 2-butanone 4-phosphate synthase: U875_07140; 3,4-dihydroxy 2-butanone 4-phosphate synthase / GTP cyclohydrolase II: U875_26650.
- 5-Amino-6-(1-D-ribitylamino)uracil + L-3,4-Dihydroxybutan-2-one 4-phosphate => 6,7-Dimethyl-8-(D-ribityl)lumazine. 5-Amino-6-(1-D-ribitylamino)uracil + L-3,4-Dihydroxybutan-2-one 4-phosphate <=> 6,7-Dimethyl-8-(D-ribityl)lumazine + 2 H2O + Orthophosphate (R04457, EC 2.5.1.78). Catalysed by 6,7-dimethyl-8-ribityllumazine synthase: U875_26655.
- Riboflavin => FMN. ATP + Riboflavin <=> ADP + FMN (R00549, EC 2.7.1.26). Catalysed by riboflavin kinase / FMN adenylyltransferase: U875_04355.
- FMN => FAD. ATP + FMN <=> Diphosphate + FAD (R00161, EC 2.7.7.2). Catalysed by riboflavin kinase / FMN adenylyltransferase: U875_04355.
- Demethylmenaquinol => Menaquinol. Demethylmenaquinol + S-Adenosyl-L-methionine <=> Menaquinol + S-Adenosyl-L-homocysteine (R09736, EC 2.1.1.163). Catalysed by demethylmenaquinone methyltransferase / 2-methoxy-6-polyprenyl-1,4-benzoquinol methylase: U875_19730.
- D-Glucose 1-phosphate => UDP-glucose. UTP + D-Glucose 1-phosphate <=> Diphosphate + UDP-glucose (R00289, EC 2.7.7.9). Catalysed by UTP--glucose-1-phosphate uridylyltransferase: U875_07925.
- UDP-glucose => UDP-glucuronate. UDP-glucose + H2O + 2 NAD+ <=> UDP-glucuronate + 2 NADH + 2 H+ (R00286, EC 1.1.1.22). Catalysed by UDPglucose 6-dehydrogenase: U875_17710.
- D-4'-Phosphopantothenate => (R)-4'-Phosphopantothenoyl-L-cysteine. CTP + D-4'-Phosphopantothenate + L-Cysteine <=> CMP + Diphosphate + (R)-4'-Phosphopantothenoyl-L-cysteine (R04231, EC 6.3.2.5). Catalysed by phosphopantothenoylcysteine decarboxylase / phosphopantothenate---cysteine ligase: U875_04340.
- (R)-4'-Phosphopantothenoyl-L-cysteine => Pantetheine 4'-phosphate. (R)-4'-Phosphopantothenoyl-L-cysteine <=> Pantetheine 4'-phosphate + CO2 (R03269, EC 4.1.1.36). Catalysed by phosphopantothenoylcysteine decarboxylase / phosphopantothenate---cysteine ligase: U875_04340.
- Pantetheine 4'-phosphate => Dephospho-CoA. ATP + Pantetheine 4'-phosphate <=> Diphosphate + Dephospho-CoA (R03035, EC 2.7.7.3). Catalysed by pantetheine-phosphate adenylyltransferase: U875_20995.
- Pimeloyl-[acyl-carrier protein] => 8-Amino-7-oxononanoate. Pimeloyl-[acyl-carrier protein] + L-Alanine <=> 8-Amino-7-oxononanoate + Acyl-carrier protein + CO2 (R10124, EC 2.3.1.47). Catalysed by 8-amino-7-oxononanoate synthase: U875_21660.
- Pimeloyl-CoA => 8-Amino-7-oxononanoate. Pimeloyl-CoA + L-Alanine <=> 8-Amino-7-oxononanoate + CoA + CO2 (R03210, EC 2.3.1.47). Catalysed by 8-amino-7-oxononanoate synthase: U875_21660.
- Dephospho-CoA => CoA. ATP + Dephospho-CoA <=> ADP + CoA (R00130, EC 2.7.1.24). Catalysed by dephospho-CoA kinase: U875_01620.
- 3-Aminopropanal => beta-Alanine. 3-Aminopropanal + NAD+ + H2O <=> beta-Alanine + NADH + H+ (R00904, EC 1.2.1.3). Catalysed by aldehyde dehydrogenase (NAD+): U875_06845, U875_12615, U875_17435.
- Chorismate => 4-Amino-4-deoxychorismate. Chorismate + L-Glutamine <=> 4-Amino-4-deoxychorismate + L-Glutamate (R01716, EC 2.6.1.85). Catalysed by para-aminobenzoate synthetase / 4-amino-4-deoxychorismate lyase: U875_03990.
- 4-Amino-4-deoxychorismate => 4-Aminobenzoate. 4-Amino-4-deoxychorismate <=> 4-Aminobenzoate + Pyruvate (R05553, EC 4.1.3.38). Catalysed by para-aminobenzoate synthetase / 4-amino-4-deoxychorismate lyase: U875_03990.
- Phylloquinone => Phylloquinol. Phylloquinone + NADH + H+ <=> Phylloquinol + NAD+ (R03816, EC 1.6.5.2). Catalysed by NAD(P)H dehydrogenase (quinone): U875_04670, U875_09100.
- Heme => Heme O. Heme + H2O + trans,trans-Farnesyl diphosphate <=> Heme O + Diphosphate (R07411, EC 2.5.1.141). Catalysed by heme o synthase: U875_21085.
- GTP => 7,8-Dihydroneopterin 3'-triphosphate. GTP + H2O <=> 7,8-Dihydroneopterin 3'-triphosphate + Formate (R00424, EC 3.5.4.16). Catalysed by GTP cyclohydrolase IA: U875_08175, U875_08420; GTP cyclohydrolase IB: U875_08015.
- 7,8-Dihydroneopterin 3'-triphosphate => 6-Pyruvoyltetrahydropterin. 7,8-Dihydroneopterin 3'-triphosphate <=> 6-Pyruvoyltetrahydropterin + Triphosphate (R04286, EC 4.2.3.12). Catalysed by 6-pyruvoyltetrahydropterin/6-carboxytetrahydropterin synthase: U875_22885.
- 4-Methyl-5-(2-phosphooxyethyl)thiazole + 4-Amino-5-hydroxymethyl-2-methylpyrimidine diphosphate => Thiamin monophosphate. 4-Amino-5-hydroxymethyl-2-methylpyrimidine diphosphate + 4-Methyl-5-(2-phosphooxyethyl)thiazole <=> Diphosphate + Thiamin monophosphate (R03223, EC 2.5.1.3). Catalysed by thiamine-phosphate pyrophosphorylase: U875_00540.
- Menaquinone => Menaquinol. Menaquinone + H+ + NADH <=> Menaquinol + NAD+ (R02964, EC 1.6.5.2). Catalysed by NAD(P)H dehydrogenase (quinone): U875_04670, U875_09100.
- NAD+ => NADP+. ATP + NAD+ <=> ADP + NADP+ (R00104, EC 2.7.1.23). Catalysed by NAD+ kinase: ppnK (U875_03940).
- Dihydrofolate <=> Folate. Dihydrofolate + NAD+ <=> Folate + NADH + H+ (R02235, EC 1.5.1.3). Catalysed by dihydrofolate reductase: U875_15725.
- Folate => Tetrahydrofolate. Tetrahydrofolate + 2 NAD+ <=> Folate + 2 NADH + 2 H+ (R00937, EC 1.5.1.3). Catalysed by dihydrofolate reductase: U875_15725.
- Tetrahydrofolate <=> THF-L-glutamate. ATP + Tetrahydrofolate + L-Glutamate <=> ADP + Orthophosphate + THF-L-glutamate (R00942, EC 6.3.2.17). Catalysed by dihydrofolate synthase / folylpolyglutamate synthase: U875_14825.
- Folate => Tetrahydrofolate. Tetrahydrofolate + 2 NADP+ <=> Folate + 2 NADPH + 2 H+ (R00940, EC 1.5.1.3). Catalysed by dihydrofolate reductase: U875_15725.
- Dihydrofolate <=> Folate. Dihydrofolate + NADP+ <=> Folate + NADPH + H+ (R02236, EC 1.5.1.3). Catalysed by dihydrofolate reductase: U875_15725.
- 4-Amino-5-hydroxymethyl-2-methylpyrimidine => 4-Amino-2-methyl-5-(phosphooxymethyl)pyrimidine. ATP + 4-Amino-5-hydroxymethyl-2-methylpyrimidine <=> ADP + 4-Amino-2-methyl-5-(phosphooxymethyl)pyrimidine (R03471, EC 2.7.1.49). Catalysed by hydroxymethylpyrimidine/phosphomethylpyrimidine kinase: U875_02730, U875_13150.
- Enzyme N6-(dihydrolipoyl)lysine <=> Enzyme N6-(lipoyl)lysine. Enzyme N6-(dihydrolipoyl)lysine + NAD+ <=> Enzyme N6-(lipoyl)lysine + NADH + H+ (R07618, EC 1.8.1.4). Catalysed by dihydrolipoyl dehydrogenase: U875_09845, U875_14380.
- Pyridoxal <=> Pyridoxal phosphate. ATP + Pyridoxal <=> ADP + Pyridoxal phosphate (R00174, EC 2.7.1.35). Catalysed by pyridoxine kinase: U875_13820.
- L-Methionine => S-Adenosyl-L-methionine. Orthophosphate + Diphosphate + S-Adenosyl-L-methionine <=> ATP + L-Methionine + H2O (R00177, EC 2.5.1.6). Catalysed by S-adenosylmethionine synthetase: U875_22595.
- Nicotinamide => Nicotinate. Nicotinamide + H2O <=> Nicotinate + Ammonia (R01268, EC 3.5.1.19). Catalysed by nicotinamidase/pyrazinamidase: U875_10530.
- Nicotinate => Nicotinate D-ribonucleotide. Nicotinate D-ribonucleotide + Diphosphate + ADP + Orthophosphate <=> Nicotinate + 5-Phospho-alpha-D-ribose 1-diphosphate + ATP + H2O + H+ (R01724, EC 6.3.4.21). Catalysed by nicotinate phosphoribosyltransferase: U875_03355.
- Cob(I)alamin => Cobamide coenzyme. ATP + Cob(I)alamin <=> Triphosphate + Cobamide coenzyme (R01492, EC 2.5.1.17). Catalysed by cob(I)alamin adenosyltransferase: U875_03900; cob(I)alamin adenosyltransferase: U875_17620.
- Pyridoxine <=> Pyridoxine phosphate. ATP + Pyridoxine <=> ADP + Pyridoxine phosphate (R01909, EC 2.7.1.35). Catalysed by pyridoxine kinase: U875_13820.
- 3-(4-Hydroxyphenyl)pyruvate => Homogentisate. 3-(4-Hydroxyphenyl)pyruvate + Oxygen <=> Homogentisate + CO2 (R02521, EC 1.13.11.27). Catalysed by 4-hydroxyphenylpyruvate dioxygenase: U875_20240.
- L-Cysteine => [Enzyme]-S-sulfanylcysteine. [Enzyme]-cysteine + L-Cysteine <=> [Enzyme]-S-sulfanylcysteine + L-Alanine (R07460, EC 2.8.1.7). Catalysed by cysteine desulfurase: U875_15415, U875_16260, U875_22025.
- 7,8-Dihydrobiopterin => Tetrahydrobiopterin. Tetrahydrobiopterin + NADP+ <=> 7,8-Dihydrobiopterin + NADPH + H+ (R11765, EC 1.5.1.3). Catalysed by dihydrofolate reductase: U875_15725.
- THF-polyglutamate <=> THF-polyglutamate. ATP + THF-polyglutamate(n) + L-Glutamate <=> ADP + Orthophosphate + THF-polyglutamate(n+1) (R04241, EC 6.3.2.17). Catalysed by dihydrofolate synthase / folylpolyglutamate synthase: U875_14825.

Modules complete in this genome
- Tetrahydrofolate biosynthesis, GTP => THF (M00126)
- Adenine ribonucleotide biosynthesis, IMP => ADP,ATP (M00049)
- Pyrimidine ribonucleotide biosynthesis, UMP => UDP/UTP,CDP/CTP (M00052)
- NAD biosynthesis, aspartate => quinolinate => NAD (M00115)
- Glutathione biosynthesis, glutamate => glutathione (M00118)
- Pantothenate biosynthesis, valine/L-aspartate => pantothenate (M00119)
- Cobalamin biosynthesis, cobyrinate a,c-diamide => cobalamin (M00122)
- Lipoic acid biosynthesis, plants and bacteria, octanoyl-ACP => dihydrolipoyl-E2/H (M00881)
- Molybdenum cofactor biosynthesis, GTP => molybdenum cofactor (M00880)
